Fatty acid metabolism - Candidatus Riesia sp. GBBU
KEGG pathway rig01212
Organism: Candidatus Riesia sp. GBBU (Prokaryotes > Bacteria > Enterobacteria > Riesia)
Genes are placed on KEGG's reference pathway by orthology. The organism may not use every step.
Only part of this genome's gene assignments is listed here.
Class: Pathway map

[Fatty acid biosynthesis, elongation (module M00083, complete in this genome)]
Step 1: Acetyl-[acyl-carrier protein] + Malonyl-[acyl-carrier protein] => Acetoacetyl-[acp]. Acetyl-[acyl-carrier protein] + Malonyl-[acyl-carrier protein] <=> Acetoacetyl-[acp] + CO2 + Acyl-carrier protein (R04355, EC 2.3.1.41). Catalysed by 3-oxoacyl-[acyl-carrier-protein] synthase I: AOQ88_01900.
Step 2: Acetoacetyl-[acp] => (3R)-3-Hydroxybutanoyl-[acyl-carrier protein]. (3R)-3-Hydroxybutanoyl-[acyl-carrier protein] + NADP+ <=> Acetoacetyl-[acp] + NADPH + H+ (R04533, EC 1.1.1.100). Catalysed by 3-oxoacyl-[acyl-carrier protein] reductase: fabG (AOQ88_01425).
Step 3: (3R)-3-Hydroxybutanoyl-[acyl-carrier protein] => But-2-enoyl-[acyl-carrier protein]. (3R)-3-Hydroxybutanoyl-[acyl-carrier protein] <=> But-2-enoyl-[acyl-carrier protein] + H2O (R04428, EC 4.2.1.59). Catalysed by 3-hydroxyacyl-[acyl-carrier protein] dehydratase / trans-2-decenoyl-[acyl-carrier protein] isomerase: AOQ88_01790.
Step 4: But-2-enoyl-[acyl-carrier protein] => Butyryl-[acp]. Butyryl-[acp] + NAD+ <=> But-2-enoyl-[acyl-carrier protein] + NADH + H+ (R04429, EC 1.3.1.9). Catalysed by enoyl-[acyl-carrier protein] reductase I: AOQ88_00355. Alternatively: Butyryl-[acp] + NADP+ <=> But-2-enoyl-[acyl-carrier protein] + NADPH + H+ (R04430, EC 1.3.1.10). Catalysed by enoyl-[acyl-carrier protein] reductase I: AOQ88_00355.
Step 5: Butyryl-[acp] + Malonyl-[acyl-carrier protein] => 3-Oxohexanoyl-[acp]. Butyryl-[acp] + Malonyl-[acyl-carrier protein] <=> 3-Oxohexanoyl-[acp] + CO2 + Acyl-carrier protein (R04952, EC 2.3.1.41). Catalysed by 3-oxoacyl-[acyl-carrier-protein] synthase I: AOQ88_01900.
Step 6: 3-Oxohexanoyl-[acp] => (3R)-3-Hydroxyhexanoyl-[acyl-carrier protein]. (3R)-3-Hydroxyhexanoyl-[acyl-carrier protein] + NADP+ <=> 3-Oxohexanoyl-[acp] + NADPH + H+ (R04953, EC 1.1.1.100). Catalysed by 3-oxoacyl-[acyl-carrier protein] reductase: fabG.
Step 7: (3R)-3-Hydroxyhexanoyl-[acyl-carrier protein] => trans-Hex-2-enoyl-[acp]. (3R)-3-Hydroxyhexanoyl-[acyl-carrier protein] <=> trans-Hex-2-enoyl-[acp] + H2O (R04954, EC 4.2.1.59). Catalysed by 3-hydroxyacyl-[acyl-carrier protein] dehydratase / trans-2-decenoyl-[acyl-carrier protein] isomerase: AOQ88_01790.
Step 8: trans-Hex-2-enoyl-[acp] => Hexanoyl-[acp]. Hexanoyl-[acp] + NAD+ <=> trans-Hex-2-enoyl-[acp] + NADH + H+ (R04955, EC 1.3.1.9). Catalysed by enoyl-[acyl-carrier protein] reductase I: AOQ88_00355. Alternatively: Hexanoyl-[acp] + NADP+ <=> trans-Hex-2-enoyl-[acp] + NADPH + H+ (R04956, EC 1.3.1.10). Catalysed by enoyl-[acyl-carrier protein] reductase I: AOQ88_00355.
Step 9: Hexanoyl-[acp] + Malonyl-[acyl-carrier protein] => 3-Oxooctanoyl-[acp]. Hexanoyl-[acp] + Malonyl-[acyl-carrier protein] <=> 3-Oxooctanoyl-[acp] + CO2 + Acyl-carrier protein (R04957, EC 2.3.1.41). Catalysed by 3-oxoacyl-[acyl-carrier-protein] synthase I: AOQ88_01900.
Step 10: 3-Oxooctanoyl-[acp] => (3R)-3-Hydroxyoctanoyl-[acyl-carrier protein]. (3R)-3-Hydroxyoctanoyl-[acyl-carrier protein] + NADP+ <=> 3-Oxooctanoyl-[acp] + NADPH + H+ (R04536, EC 1.1.1.100). Catalysed by 3-oxoacyl-[acyl-carrier protein] reductase: fabG.
Step 11: (3R)-3-Hydroxyoctanoyl-[acyl-carrier protein] => trans-Oct-2-enoyl-[acp]. (3R)-3-Hydroxyoctanoyl-[acyl-carrier protein] <=> trans-Oct-2-enoyl-[acp] + H2O (R04537, EC 4.2.1.59). Catalysed by 3-hydroxyacyl-[acyl-carrier protein] dehydratase / trans-2-decenoyl-[acyl-carrier protein] isomerase: AOQ88_01790.
Step 12: trans-Oct-2-enoyl-[acp] => Octanoyl-[acp]. Octanoyl-[acp] + NAD+ <=> trans-Oct-2-enoyl-[acp] + NADH + H+ (R04958, EC 1.3.1.9). Catalysed by enoyl-[acyl-carrier protein] reductase I: AOQ88_00355. Alternatively: Octanoyl-[acp] + NADP+ <=> trans-Oct-2-enoyl-[acp] + NADPH + H+ (R04959, EC 1.3.1.10). Catalysed by enoyl-[acyl-carrier protein] reductase I: AOQ88_00355.
Step 13: Octanoyl-[acp] + Malonyl-[acyl-carrier protein] => 3-Oxodecanoyl-[acp]. Octanoyl-[acp] + Malonyl-[acyl-carrier protein] <=> 3-Oxodecanoyl-[acp] + CO2 + Acyl-carrier protein (R04960, EC 2.3.1.41). Catalysed by 3-oxoacyl-[acyl-carrier-protein] synthase I: AOQ88_01900.
Step 14: 3-Oxodecanoyl-[acp] => (3R)-3-Hydroxydecanoyl-[acyl-carrier protein]. (3R)-3-Hydroxydecanoyl-[acyl-carrier protein] + NADP+ <=> 3-Oxodecanoyl-[acp] + NADPH (R04534, EC 1.1.1.100). Catalysed by 3-oxoacyl-[acyl-carrier protein] reductase: fabG.
Step 15: (3R)-3-Hydroxydecanoyl-[acyl-carrier protein] => trans-Dec-2-enoyl-[acp]. (3R)-3-Hydroxydecanoyl-[acyl-carrier protein] <=> trans-Dec-2-enoyl-[acp] + H2O (R04535, EC 4.2.1.59). Catalysed by 3-hydroxyacyl-[acyl-carrier protein] dehydratase / trans-2-decenoyl-[acyl-carrier protein] isomerase: AOQ88_01790.
Step 16: trans-Dec-2-enoyl-[acp] => Decanoyl-[acp]. Decanoyl-[acp] + NAD+ <=> trans-Dec-2-enoyl-[acp] + NADH + H+ (R04961, EC 1.3.1.9). Catalysed by enoyl-[acyl-carrier protein] reductase I: AOQ88_00355. Alternatively: Decanoyl-[acp] + NADP+ <=> trans-Dec-2-enoyl-[acp] + NADPH + H+ (R04962, EC 1.3.1.10). Catalysed by enoyl-[acyl-carrier protein] reductase I: AOQ88_00355.
Step 17: Decanoyl-[acp] + Malonyl-[acyl-carrier protein] => 3-Oxododecanoyl-[acp]. Decanoyl-[acp] + Malonyl-[acyl-carrier protein] <=> 3-Oxododecanoyl-[acp] + CO2 + Acyl-carrier protein (R04963, EC 2.3.1.41). Catalysed by 3-oxoacyl-[acyl-carrier-protein] synthase I: AOQ88_01900.
Step 18: 3-Oxododecanoyl-[acp] => (3R)-3-Hydroxydodecanoyl-[acyl-carrier protein]. (3R)-3-Hydroxydodecanoyl-[acyl-carrier protein] + NADP+ <=> 3-Oxododecanoyl-[acp] + NADPH + H+ (R04964, EC 1.1.1.100). Catalysed by 3-oxoacyl-[acyl-carrier protein] reductase: fabG.
Step 19: (3R)-3-Hydroxydodecanoyl-[acyl-carrier protein] => trans-Dodec-2-enoyl-[acp]. (3R)-3-Hydroxydodecanoyl-[acyl-carrier protein] <=> trans-Dodec-2-enoyl-[acp] + H2O (R04965, EC 4.2.1.59). Catalysed by 3-hydroxyacyl-[acyl-carrier protein] dehydratase / trans-2-decenoyl-[acyl-carrier protein] isomerase: AOQ88_01790.
Step 20: trans-Dodec-2-enoyl-[acp] => Dodecanoyl-[acyl-carrier protein]. Dodecanoyl-[acyl-carrier protein] + NAD+ <=> trans-Dodec-2-enoyl-[acp] + NADH + H+ (R04724, EC 1.3.1.9). Catalysed by enoyl-[acyl-carrier protein] reductase I: AOQ88_00355. Alternatively: Dodecanoyl-[acyl-carrier protein] + NADP+ <=> trans-Dodec-2-enoyl-[acp] + NADPH + H+ (R04725, EC 1.3.1.10). Catalysed by enoyl-[acyl-carrier protein] reductase I: AOQ88_00355.
Step 21: Dodecanoyl-[acyl-carrier protein] + Malonyl-[acyl-carrier protein] => 3-Oxotetradecanoyl-[acp]. Dodecanoyl-[acyl-carrier protein] + Malonyl-[acyl-carrier protein] <=> 3-Oxotetradecanoyl-[acp] + CO2 + Acyl-carrier protein (R04726, EC 2.3.1.41). Catalysed by 3-oxoacyl-[acyl-carrier-protein] synthase I: AOQ88_01900.
Step 22: 3-Oxotetradecanoyl-[acp] => (3R)-3-Hydroxytetradecanoyl-[acyl-carrier protein]. (3R)-3-Hydroxytetradecanoyl-[acyl-carrier protein] + NADP+ <=> 3-Oxotetradecanoyl-[acp] + NADPH + H+ (R04566, EC 1.1.1.100). Catalysed by 3-oxoacyl-[acyl-carrier protein] reductase: fabG.
Step 23: (3R)-3-Hydroxytetradecanoyl-[acyl-carrier protein] => trans-Tetradec-2-enoyl-[acp]. (3R)-3-Hydroxytetradecanoyl-[acyl-carrier protein] <=> trans-Tetradec-2-enoyl-[acp] + H2O (R04568, EC 4.2.1.59). Catalysed by 3-hydroxyacyl-[acyl-carrier protein] dehydratase / trans-2-decenoyl-[acyl-carrier protein] isomerase: AOQ88_01790.
Step 24: trans-Tetradec-2-enoyl-[acp] => Tetradecanoyl-[acp]. Tetradecanoyl-[acp] + NAD+ <=> trans-Tetradec-2-enoyl-[acp] + NADH + H+ (R04966, EC 1.3.1.9). Catalysed by enoyl-[acyl-carrier protein] reductase I: AOQ88_00355. Alternatively: Tetradecanoyl-[acp] + NADP+ <=> trans-Tetradec-2-enoyl-[acp] + NADPH + H+ (R04967, EC 1.3.1.10). Catalysed by enoyl-[acyl-carrier protein] reductase I: AOQ88_00355.
Step 25: Tetradecanoyl-[acp] + Malonyl-[acyl-carrier protein] => 3-Oxohexadecanoyl-[acp]. Tetradecanoyl-[acp] + Malonyl-[acyl-carrier protein] <=> 3-Oxohexadecanoyl-[acp] + CO2 + Acyl-carrier protein (R04968, EC 2.3.1.41). Catalysed by 3-oxoacyl-[acyl-carrier-protein] synthase I: AOQ88_01900.
Step 26: 3-Oxohexadecanoyl-[acp] => (3R)-3-Hydroxypalmitoyl-[acyl-carrier protein]. (3R)-3-Hydroxypalmitoyl-[acyl-carrier protein] + NADP+ <=> 3-Oxohexadecanoyl-[acp] + NADPH + H+ (R04543, EC 1.1.1.100). Catalysed by 3-oxoacyl-[acyl-carrier protein] reductase: fabG.
Step 27: (3R)-3-Hydroxypalmitoyl-[acyl-carrier protein] => trans-Hexadec-2-enoyl-[acp]. (3R)-3-Hydroxypalmitoyl-[acyl-carrier protein] <=> trans-Hexadec-2-enoyl-[acp] + H2O (R04544, EC 4.2.1.59). Catalysed by 3-hydroxyacyl-[acyl-carrier protein] dehydratase / trans-2-decenoyl-[acyl-carrier protein] isomerase: AOQ88_01790.
Step 28: trans-Hexadec-2-enoyl-[acp] => Hexadecanoyl-[acp]. Hexadecanoyl-[acp] + NAD+ <=> trans-Hexadec-2-enoyl-[acp] + NADH + H+ (R04969, EC 1.3.1.9). Catalysed by enoyl-[acyl-carrier protein] reductase I: AOQ88_00355. Alternatively: Hexadecanoyl-[acp] + NADP+ <=> trans-Hexadec-2-enoyl-[acp] + NADPH + H+ (R04970, EC 1.3.1.10). Catalysed by enoyl-[acyl-carrier protein] reductase I: AOQ88_00355.

[Further reactions]
* Acetyl-CoA => Malonyl-CoA. ATP + Acetyl-CoA + HCO3- <=> ADP + Orthophosphate + Malonyl-CoA (R00742, EC 6.4.1.2). Catalysed by acetyl-CoA carboxylase carboxyl transferase subunit alpha: AOQ88_01215.
* Hexadecanoyl-[acp] => 3-Oxostearoyl-[acp]. Hexadecanoyl-[acp] + Malonyl-[acyl-carrier protein] <=> 3-Oxostearoyl-[acp] + Acyl-carrier protein + CO2 (R07762, EC 2.3.1.41). Catalysed by 3-oxoacyl-[acyl-carrier-protein] synthase I: AOQ88_01900.
* 3-Oxostearoyl-[acp] => (3R)-3-Hydroxyoctadecanoyl-[acyl-carrier protein]. 3-Oxostearoyl-[acp] + NADPH + H+ <=> (3R)-3-Hydroxyoctadecanoyl-[acyl-carrier protein] + NADP+ (R07763, EC 1.1.1.100). Catalysed by 3-oxoacyl-[acyl-carrier protein] reductase: fabG.
* (2E)-Octadecenoyl-[acp] => Octadecanoyl-[acyl-carrier protein]. (2E)-Octadecenoyl-[acp] + NADH + H+ <=> Octadecanoyl-[acyl-carrier protein] + NAD+ (R07765, EC 1.3.1.9). Catalysed by enoyl-[acyl-carrier protein] reductase I: AOQ88_00355.

[Modules complete in this genome]
* Fatty acid biosynthesis, elongation (M00083)
